SRR9220335.asm1 (Gibbons-Lab/2021_microbiome_course_data): Purine metabolism
Organism: an organism or community that the file does not name
11 reactions and 10 genes.
The model file names no subsystems; reactions are grouped by the subsystem or pathway that their identifiers have in BiGG, VMH, KEGG or MetaCyc, so a group may be only a fragment of its pathway.

1. DGTP:pyruvate 2-O-phosphotransferase, cytosol, EC 2.7.1.40
   DGDP + H+ + Phosphoenolpyruvate -> DGTP + Pyruvate  (cytosol)
   Genes: k141_169_108 or k141_169_289
   Rhea 30791, 30792; KEGG R01858; MetaNetX MNXR95613

2. Allantoin transport in via proton symport
   Allantoin [extracellular space] + H+ [extracellular space] -> Allantoin [cytosol] + H+ [cytosol]
   Genes: k141_73_21
   MetaNetX MNXR95770

3. ANTDR
   ATP + Reduced FMN -> DATP + FMN C17H19N4O9P + H2O  (cytosol)
   Genes: k141_61_108

4. Deoxyguanosine kinase, EC 2.7.1.113, 2.7.1.145, 2.7.1.74
   ATP + Deoxyguanosine -> ADP + DGMP + H+  (cytosol)
   Genes: k141_104_117
   Rhea 19201, 19202; KEGG R01967; MetaNetX MNXR97323

5. GDPDPKE
   ATP + GTP + 6 H+ -> AMP + PppGpp  (cytosol)
   Genes: k141_104_119

6. GDTPR
   H2O + PppGpp -> 8 H+ + Phosphate + Guanosine 3',5'-bis(diphosphate)  (cytosol)
   Genes: k141_109_8

7. PPGPPDPE
   H2O + PppGpp -> GTP + 7 H+ + Diphosphate  (cytosol)
   Genes: k141_104_119

8. Ribosylpyrimidine nucleosidase, EC 3.2.2.1, 3.2.2.8
   Guanosine + H2O -> Guanine + D-Ribose  (cytosol)
   Genes: k141_116_116 or k141_238_50
   Rhea 30771, 30772; KEGG R01677; MetaNetX MNXR100392

9. Nucleoside diphosphate kinase  ATPIDP, EC 2.7.4.6
   ATP + IDP <-> ADP + ITP  (cytosol)
   Genes: k141_316_15
   Rhea 30347, 30348; KEGG R00722; MetaNetX MNXR101941

10. RNTR2_2
   Reduced FMN + GTP -> DGTP + FMN C17H19N4O9P + H2O  (cytosol)
   Genes: k141_61_108

11. DATP:pyruvate O2-phosphotransferase Purine metabolism EC:2.7.1.40
   DADP + H+ + Phosphoenolpyruvate -> DATP + Pyruvate  (cytosol)
   Genes: k141_169_289
   Rhea 30727, 30728; KEGG R01138; MetaNetX MNXR97145

Genes: k141_169_108, k141_169_289, k141_73_21, k141_61_108, k141_104_117, k141_104_119, k141_109_8, k141_116_116, k141_238_50, k141_316_15